Transport, Mitochondrial in Komagataella phaffii GS115
Subsystem of P. pastoris model iMT1026 v3 (ymorningrock/ferulic-acid-tolerance), a genome-scale metabolic model of Komagataella phaffii GS115. It holds 153 reactions and 27 genes.

1. Average fatty acyl-CoA transport into mitochondria (FARCOAtm)
   Average acyl-CoA [cytosol] <=> Average acyl-CoA [mitochondria]

2. Average fatty acid transport into mitochondria (FACOAtm)
   Average fatty acid [cytosol] <=> Average fatty acid [mitochondria]

3. Cardiolipin transport to cytosol for phospholipid composition (CLPNtm)
   Cardiolipin, yeast-specific [mitochondria] <=> Cardiolipin, yeast-specific [cytosol]

4. 3-Carboxy-4-methyl-2-oxopentanoate transport, diffusion, mitochondrial (3C4MOPtm)
   3-Carboxy-4-methyl-2-oxopentanoate [cytosol] <=> 3-Carboxy-4-methyl-2-oxopentanoate [mitochondria]

5. 4-aminobutanal mitochondrial transport via diffusion (4ABUTNtm)
   4-Aminobutanal [cytosol] <=> 4-Aminobutanal [mitochondria]

6. 4-aminobutanoate mitochondrial transport via diffusion (4ABUTtm)
   4-Aminobutanoate [cytosol] <=> 4-Aminobutanoate [mitochondria]

7. 4-hydroxy-2-oxoglutarate mitochondrial transport via diffusion (4H2OGLTtm)
   4-Hydroxy-2-oxoglutarate [cytosol] <=> 4-Hydroxy-2-oxoglutarate [mitochondria]

8. trans-4-hydroxy-L-proline mitochondrial transport via diffusion (4HPRO_LTtm)
   trans-4-Hydroxy-L-proline [cytosol] <=> trans-4-Hydroxy-L-proline [mitochondria]

9. adenine reversible transport, mitochondria (ADEtm)
   Adenine [cytosol] <=> Adenine [mitochondria]

10. arginine mitochondrial transport via proton symport (ARGt2m)
   H+ [cytosol] + L-Arginine [cytosol] => H+ [mitochondria] + L-Arginine [mitochondria]

11. asparagine mitochondrial transport via proton transport (ASNt2m)
   H+ [cytosol] + L-Asparagine [cytosol] => H+ [mitochondria] + L-Asparagine [mitochondria]

12. L-asparagine transport, mitochondrial (ASNtm)
   L-Asparagine [cytosol] <=> L-Asparagine [mitochondria]
   Genes: PAS_chr3_0434

13. L-erythro-4-hydroxyglutamate mitochondrial transport via diffusion (E4HGLUtm)
   L-erythro-4-Hydroxyglutamate [cytosol] <=> L-erythro-4-Hydroxyglutamate [mitochondria]

14. D-erythrose 4-phosphate mtiochondrial transport via diffusion (E4Ptm)
   D-Erythrose 4-phosphate [cytosol] <=> D-Erythrose 4-phosphate [mitochondria]

15. Formate transport, nuclear (FORtrn)
   Formate [mitochondria] => Formate [cytosol]

16. guanosine facilated transport in mitochondria (GSNtm)
   H+ [cytosol] + Guanosine [cytosol] => H+ [mitochondria] + Guanosine [mitochondria]

17. guanine mitochondrial transport via diffusion (GUAtm)
   Guanine [cytosol] <=> Guanine [mitochondria]

18. indole-3-acetate mitochondrial transport via diffusion (IND3ACtm)
   Indole-3-acetate [cytosol] <=> Indole-3-acetate [mitochondria]

19. L-lactate transport, mitochondrial (L_LACtm)
   H+ [cytosol] + L-Lactate [cytosol] => H+ [mitochondria] + L-Lactate [mitochondria]

20. Lysine mitochondrial transport via proton symport (LYSt2m)
   H+ [cytosol] + L-Lysine [cytosol] => H+ [mitochondria] + L-Lysine [mitochondria]

21. histidine mitochondrial transport via proton symport (HISt2m)
   H+ [cytosol] + L-Histidine [cytosol] => H+ [mitochondria] + L-Histidine [mitochondria]

22. NMN mitochondrial transport via proton symport (NMNt2m)
   H+ [cytosol] + Nicotinamide D-ribonucleotide [cytosol] => H+ [mitochondria] + Nicotinamide D-ribonucleotide [mitochondria]

23. panthetheine 4'-phosphate reversible mitochondrial transport (PAN4Ptm)
   Pantetheine 4'-phosphate [cytosol] <=> Pantetheine 4'-phosphate [mitochondria]

24. Adenosine 3',5'-bisphosphate mitochondrial transport (PAPtm)
   Adenosine 3',5'-bisphosphate [cytosol] <=> Adenosine 3',5'-bisphosphate [mitochondria]

25. Phenylalanine mitochondrial transport via proton symport (PHEt2m)
   H+ [cytosol] + L-Phenylalanine [cytosol] => H+ [mitochondria] + L-Phenylalanine [mitochondria]

26. PRPP reversible transport, mitochondrial (PRPPtm)
   5-Phospho-alpha-D-ribose 1-diphosphate [cytosol] <=> 5-Phospho-alpha-D-ribose 1-diphosphate [mitochondria]

27. Quinolinate reversible mitochondrial transport (QULNtm)
   Quinolinate [cytosol] <=> Quinolinate [mitochondria]

28. Riboflavin reversible mitochondrial transport (RIBFLVtm)
   Riboflavin [cytosol] => Riboflavin [mitochondria]

29. tryptophan mitochondrial transport via proton symport (TRPt2m)
   H+ [cytosol] + L-Tryptophan [cytosol] => H+ [mitochondria] + L-Tryptophan [mitochondria]

30. Farnesyl diphosphate transport into mitochondria (FRDPtm)
   Farnesyl diphosphate [cytosol] <=> Farnesyl diphosphate [mitochondria]

31. 2-Dehydro-3-deoxy-D-arabino-heptonate7-phohsphate mitochondrial transport via diffusion (2DDA7Ptm)
   2-Dehydro-3-deoxy-D-arabino-heptonate 7-phosphate [cytosol] <=> 2-Dehydro-3-deoxy-D-arabino-heptonate 7-phosphate [mitochondria]

32. 2-oxoadipate transport out of mitochondria via diffusion (2OXOADPtim)
   2-Oxoadipate [mitochondria] => 2-Oxoadipate [cytosol]

33. 2-oxoadipate shuttle (cytosol/mitochondria) (2OXOADPTm)
   2-Oxoglutarate [cytosol] + 2-Oxoadipate [mitochondria] <=> 2-Oxoglutarate [mitochondria] + 2-Oxoadipate [cytosol]
   Genes: PAS_chr3_0040

34. 2-oxodicarboylate transporter, mitochondrial (OXO2Ctm)
   2-Oxoglutarate [mitochondria] + Oxaloglutarate [cytosol] <=> 2-Oxoglutarate [cytosol] + Oxaloglutarate [mitochondria]
   Genes: PAS_chr3_0040

35. alpha-ketoglutarate/malate transporter (AKGMALtm)
   L-Malate [cytosol] + 2-Oxoglutarate [mitochondria] => 2-Oxoglutarate [cytosol] + L-Malate [mitochondria]
   Genes: PAS_chr3_0040

36. malate/succinate mitochondrial shuttle (MALSUCCtm)
   L-Malate [cytosol] + Succinate [mitochondria] <=> L-Malate [mitochondria] + Succinate [cytosol]
   Genes: PAS_chr1-1_0401 or PAS_chr4_0877

37. citrate transport, mitochondrial (CITtam)
   L-Malate [mitochondria] + Citrate [cytosol] <=> L-Malate [cytosol] + Citrate [mitochondria]
   Genes: PAS_chr3_0177 or PAS_chr1-4_0420 or PAS_chr3_0769

38. citrate transport, mitochondrial (CITtbm)
   Citrate [cytosol] + Phosphoenolpyruvate [mitochondria] <=> Phosphoenolpyruvate [cytosol] + Citrate [mitochondria]
   Genes: PAS_chr3_0177

39. citrate transport, mitochondrial (CITtcm)
   Isocitrate [mitochondria] + Citrate [cytosol] <=> Isocitrate [cytosol] + Citrate [mitochondria]
   Genes: PAS_chr3_0177 or PAS_chr3_0769

40. malate transport, mitochondrial (MALtm)
   Phosphate [mitochondria] + L-Malate [cytosol] => Phosphate [cytosol] + L-Malate [mitochondria]
   Genes: PAS_chr1-1_0402 or PAS_chr4_0877

41. succinate transport, mitochondrial (SUCCtm)
   Phosphate [mitochondria] + Succinate [cytosol] => Phosphate [cytosol] + Succinate [mitochondria]
   Genes: PAS_chr4_0877

42. succinate-fumarate transport, mitochondrial (SUCFUMtm)
   Fumarate [mitochondria] + Succinate [cytosol] => Succinate [mitochondria] + Fumarate [cytosol]
   Genes: PAS_chr4_0877 or PAS_chr4_0688 or PAS_chr2-1_0166

43. fumarate reductase, cytosolic/mitochondrial (FRDcm), EC 1.3.99.1
   FADH2 [mitochondria] + Fumarate [cytosol] => FAD [mitochondria] + Succinate [cytosol]
   Genes: PAS_chr3_0225

44. 3-(4-hydroxyphenyl)pyruvate mitochondrial transport via proton symport (34HPPt2m)
   H+ [cytosol] + 3-(4-Hydroxyphenyl)pyruvate [cytosol] => H+ [mitochondria] + 3-(4-Hydroxyphenyl)pyruvate [mitochondria]

45. 3-Octaprenyl-4-hydroxybenzoate mitochondrial transport (3OPHB_5tm)
   3-Hexaprenyl-4-hydroxybenzoate [cytosol] <=> 3-Hexaprenyl-4-hydroxybenzoate [mitochondria]

46. 4-Aminobenzoate mitochondrial transport via diffusion (4ABZtm)
   4-Aminobenzoate [cytosol] <=> 4-Aminobenzoate [mitochondria]

47. O-acetylcarnintine transport into mitochondria via diffusion (ACRNtm)
   O-Acetylcarnitine [cytosol] => O-Acetylcarnitine [mitochondria]

48. ADP/ATP transporter, mitochondrial (ATPtm_H)
   ADP [cytosol] + ATP [mitochondria] => ATP [cytosol] + ADP [mitochondria]
   Genes: PAS_chr4_0210

49. L-carnitine transport out of mitochondria via diffusion (CRNtim)
   Carnitine [mitochondria] => Carnitine [cytosol]

50. dhnpt mitochondrial transport (DHNPTtm), EC 5.1.99.
   Dihydroneopterin [cytosol] <=> Dihydroneopterin [mitochondria]

51. Dihydropteroate mitochondrial transport via diffusion (DHPTtm)
   Dihydropteroate [cytosol] <=> Dihydropteroate [mitochondria]

52. D-lactate transport, mitochondrial (D_LACtm)
   H+ [cytosol] + D-Lactate [cytosol] => H+ [mitochondria] + D-Lactate [mitochondria]

53. D-lactate/pyruvate antiport, mitochondrial (D_LACt2m)
   Pyruvate [mitochondria] + D-Lactate [cytosol] <=> Pyruvate [cytosol] + D-Lactate [mitochondria]

54. pyruvate mitochondrial transport via proton symport (PYRt2m)
   H+ [cytosol] + Pyruvate [cytosol] => H+ [mitochondria] + Pyruvate [mitochondria]

55. glycoaldehyde mitochondrial transport (GCALDtm)
   Glycolaldehyde [cytosol] <=> Glycolaldehyde [mitochondria]

56. indole-3-acetaldehyde mitochondrial transport via diffusion (ID3ACALDtm)
   Indole-3-acetaldehyde [cytosol] <=> Indole-3-acetaldehyde [mitochondria]

57. pantothenate mitochondrial transport (PANTtm)
   (R)-Pantoate [cytosol] <=> (R)-Pantoate [mitochondria]

58. phosphatidate reversible transport, mitochondrial, yeast-specific (PAtm_PP)
   Phosphatidate, yeast-specific [cytosol] <=> Phosphatidate, yeast-specific [mitochondria]

59. phosphate transporter, mitochondrial (PIt2m)
   H+ [cytosol] + Phosphate [cytosol] <=> H+ [mitochondria] + Phosphate [mitochondria]
   Genes: PAS_chr1-4_0615

60. 2-Methylbutanal transport (mitochondrial) (2MBALDtm)
   2-Methylbutanal [cytosol] <=> 2-Methylbutanal [mitochondria]

61. 2-methyl-1-butanol transport (mitochondrial) (2MBTOHtm)
   2-methyl-1-butanol [cytosol] <=> 2-methyl-1-butanol [mitochondria]

62. 2-methylpropanal transport (mitochondrial) (2MPPALtm)
   2-methylpropanal [cytosol] <=> 2-methylpropanal [mitochondria]

63. 3-Hexaprenyl-4,5-dihydroxybenzoate transport, mitochondrial (3DH5HPBtm)
   3-Hexaprenyl-4,5-dihydroxybenzoate [cytosol] <=> 3-Hexaprenyl-4,5-dihydroxybenzoate [mitochondria]

64. 3-methylbutanal transport (mitochondrial) (3MBALDtm)
   3-Methylbutanal [cytosol] <=> 3-Methylbutanal [mitochondria]

65. CTP/CMP antiport (CTPtm)
   2 H+ [cytosol] + CTP [cytosol] + CMP [mitochondria] => 2 H+ [mitochondria] + CMP [cytosol] + CTP [mitochondria]
   Genes: PAS_chr1-4_0423

66. isoamyl alcohol transport (mitochondrial) (IAMOHtm)
   Isoamyl alcohol [cytosol] <=> Isoamyl alcohol [mitochondria]

67. isobutyl alcohol transport (mitochondrial) (IBUTOHtm)
   Isobutyl alcohol [cytosol] <=> Isobutyl alcohol [mitochondria]

68. Tryptophol transport (mitochondrial) (IND3ETHtm)
   Indole-3-ethanol [cytosol] <=> Indole-3-ethanol [mitochondria]

69. Isopentenyl diphosphate transport, mitochondrial (IPDPtm)
   Isopentenyl diphosphate [cytosol] <=> Isopentenyl diphosphate [mitochondria]

70. Phenylacetaldehyde transport (mitochondrial) (PACALDtm)
   Phenylacetaldehyde [cytosol] <=> Phenylacetaldehyde [mitochondria]

71. all-trans-Pentaprenyl diphosphate transport, mitochondrial (PENDPtm)
   All trans Pentaprenyl diphosphate [cytosol] <=> All trans Pentaprenyl diphosphate [mitochondria]

72. Glutamate transport (uniporter), mitochondrial (GLUt7m)
   L-Glutamate [cytosol] => L-Glutamate [mitochondria]
   Genes: PAS_chr3_0434

73. Thiamine diphosphate transport, mitochondria (THMPPt2m)
   Thiamine diphosphate [cytosol] => Thiamine diphosphate [mitochondria]
   Genes: PAS_chr3_0756

74. 10-Formyltetrahydrofolate mitochondrial transport via diffusion (10FTHFtm)
   10-Formyltetrahydrofolate [cytosol] <=> 10-Formyltetrahydrofolate [mitochondria]

75. 5-Methyltetrahydrofolate mitochondrial transport via diffusion (5MTHFtm)
   5-Methyltetrahydrofolate [cytosol] <=> 5-Methyltetrahydrofolate [mitochondria]

76. L-glutamine transport via electroneutral transporter (GLNtm)
   L-Glutamine [cytosol] <=> L-Glutamine [mitochondria]
   Genes: PAS_chr3_0434

77. glycine passive transport to mitochondria (GLYtm)
   Glycine [cytosol] <=> Glycine [mitochondria]
   Genes: PAS_chr3_0434

78. Propionate transport, diffusion (PPAtm)
   Propionate [cytosol] <=> Propionate [mitochondria]

79. 5,6,7,8-Tetrahydrofolate transport, diffusion, mitochondrial (THFtm)
   Tetrahydrofolate [cytosol] <=> Tetrahydrofolate [mitochondria]

80. Valine reversible mitochondrial transport (VALt5m)
   L-Valine [cytosol] => L-Valine [mitochondria]
   Genes: PAS_chr3_0434

81. Glutathione disulfide Mitochondrial permease (GTHOXtm)
   Oxidized glutathione [cytosol] <=> Oxidized glutathione [mitochondria]

82. h2s transport (diffusion) (H2Stm)
   Hydrogen sulfide [mitochondria] <=> Hydrogen sulfide [cytosol]
   Genes: PAS_chr1-1_0081

83. Nicotinamine Mitochondrial permease (NCAMtm)
   Nicotinamide [cytosol] <=> Nicotinamide [mitochondria]

84. O-acetyl-L-homoserine mitochondrial permease (ACHMStm)
   O-Acetyl-L-homoserine [cytosol] <=> O-Acetyl-L-homoserine [mitochondria]

85. L-homoserine mitochondrial permease (HOMtm)
   L-Homoserine [mitochondria] <=> L-Homoserine [cytosol]

86. orotate mitochondrial permease (OROTtm)
   Orotate [cytosol] <=> Orotate [mitochondria]

87. L-methionine mitochondrial permease (METtm)
   L-Methionine [mitochondria] => L-Methionine [cytosol]
   Genes: PAS_chr3_0434

88. L-tryptophan transport (TRPtm)
   L-Tryptophan [cytosol] => L-Tryptophan [mitochondria]
   Genes: PAS_chr3_0434

89. L-tyrosine transport (TYRtm)
   L-Tyrosine [cytosol] => L-Tyrosine [mitochondria]
   Genes: PAS_chr3_0434

90. L-cysteine mitochondrial permease (CYStm)
   L-Cysteine [cytosol] <=> L-Cysteine [mitochondria]
   Genes: PAS_chr3_0434

91. sulfur diffusion (Stm)
   Sulfur [cytosol] <=> Sulfur [mitochondria]

92. 1-Pyrroline-5-carboxylate transport into mitochondria (1PYR5Ctm)
   1-Pyrroline-5-carboxylate [mitochondria] <=> 1-Pyrroline-5-carboxylate [cytosol]

93. 4-Methyl-2-oxopentanoate transport into mitochondria (4MOPtm)
   4-Methyl-2-oxopentanoate [cytosol] <=> 4-Methyl-2-oxopentanoate [mitochondria]

94. 5,10-methenyltetrahydrofolate mitochondrial permease (METHFtm)
   5,10-Methenyltetrahydrofolate [cytosol] => 5,10-Methenyltetrahydrofolate [mitochondria] Closed in the default model.

95. Glutathione transport into mitochondria (GTHRDtm)
   Reduced glutathione [mitochondria] <=> Reduced glutathione [cytosol]

96. O-acetyl-L-serine mitochondrial permease (ACSERtm)
   O-Acetyl-L-serine [cytosol] <=> O-Acetyl-L-serine [mitochondria]

97. N2-acetyl-L-ornithine mitochondrial permease (ACORNtm)
   N-Acetylornithine [cytosol] => N-Acetylornithine [mitochondria] Closed in the default model.

98. acetoacetate mitochondrial membrane diffusion (ACACtm)
   Acetoacetate [cytosol] <=> Acetoacetate [mitochondria]

99. Mitochondrial NAD+ transporter, involved in the transport of NAD+ into the mitochondria (NADtm)
   NAD+ [cytosol] <=> NAD+ [mitochondria]
   Genes: PAS_chr2-1_0419 or PAS_chr3_0099

100. Fe2 transport into mitochondria via diffusion (FEt1m)
   Fe2+ [cytosol] <=> Fe2+ [mitochondria]

101. dihydroorotate mitochondrial permease (DHORtm)
   (S)-Dihydroorotate [cytosol] <=> (S)-Dihydroorotate [mitochondria]

102. L-threonine mitochondrial permease (THRtm)
   L-Threonine [cytosol] => L-Threonine [mitochondria]
   Genes: PAS_chr3_0434

103. Mitochondrial membrane transporter (2HETHPPtm)
   2-(alpha-Hydroxyethyl)thiamine diphosphate [cytosol] <=> 2-(alpha-Hydroxyethyl)thiamine diphosphate [mitochondria]
   Genes: PAS_chr3_0756

104. (S)-Methylmalonate semialdehyde transport to the mitochondria (2MOPtm)
   (S)-Methylmalonate semialdehyde [cytosol] <=> (S)-Methylmalonate semialdehyde [mitochondria]

105. Acetyl-CoA mitochondrial permease (ACCOAtm)
   Acetyl-CoA [mitochondria] => Acetyl-CoA [cytosol] Closed in the default model.

106. 2-acetolactate mitochondrial permease (ALACtm)
   (S)-2-Acetolactate [mitochondria] <=> (S)-2-Acetolactate [cytosol]

107. carbamoyl phosphate mitochondrial permease (CBPtm)
   Carbamoyl phosphate [cytosol] <=> Carbamoyl phosphate [mitochondria]

108. coproporphyrinogen III mitochondrial permease (CPPPG3tm)
   Coproporphyrinogen III [cytosol] <=> Coproporphyrinogen III [mitochondria]

109. Homocitrate transport into mitochondria (HCITtm)
   Homocitrate [cytosol] <=> Homocitrate [mitochondria]

110. lactaldehyd mitochondrial permease (LCADtm)
   L-Lactaldehyde [cytosol] <=> L-Lactaldehyde [mitochondria]

111. L-kynurenine mitochondrial permease (LKYNRtm)
   L-Kynurenine [cytosol] <=> L-Kynurenine [mitochondria]

112. L-Serine mitochondrial permease (SERtm)
   L-Serine [cytosol] => L-Serine [mitochondria]
   Genes: PAS_chr3_0434

113. trans,trans,cis-Geranylgeranyl diphosphate transport into mitochondria (TTC_GGDPtm)
   trasn,trans,cis-Geranylgeranyl diphosphate [cytosol] <=> trasn,trans,cis-Geranylgeranyl diphosphate [mitochondria]

114. (R)-2,3-Dihydroxy-3-methylpentanoate mitochondrial transport (23DHMPtm)
   (R)-2,3-Dihydroxy-3-methylpentanoate [mitochondria] <=> (R)-2,3-Dihydroxy-3-methylpentanoate [cytosol]

115. dihydrofolate reversible mitochondrial transport (DHFtm)
   7,8-Dihydrofolate [cytosol] <=> 7,8-Dihydrofolate [mitochondria]

116. L-proline transport, mitochondrial (PROtm)
   L-Proline [cytosol] <=> L-Proline [mitochondria]
   Genes: PAS_chr3_0434

117. all-trans-Hexaprenyl diphosphate Mitochondrial permease (HEXDPtm)
   all-trans-Hexaprenyl diphosphate [cytosol] <=> all-trans-Hexaprenyl diphosphate [mitochondria]

118. Acyl carrier protein transport, mitochondrial (ACPtm)
   acyl carrier protein [mitochondria] <=> acyl carrier protein [cytosol]

119. 2-Dehydropantoate mitochondrial transport (2DHPtm)
   2-Dehydropantoate [cytosol] <=> 2-Dehydropantoate [mitochondria]

120. 2-Isopropylmalate transport, diffusion, mitochondrial (3C3HMPtm)
   3-Carboxy-3-hydroxy-4-methylpentanoate [cytosol] <=> 3-Carboxy-3-hydroxy-4-methylpentanoate [mitochondria]

121. 3-methyl-2-oxobutanoate transport, diffusion, mitochondrial (3MOBtm)
   3-Methyl-2-oxobutanoate [cytosol] <=> 3-Methyl-2-oxobutanoate [mitochondria]

122. 3-Methyl-2-oxopentanoate transport, diffusion, mitochondrial (3MOPtm)
   (S)-3-Methyl-2-oxopentanoate [cytosol] <=> (S)-3-Methyl-2-oxopentanoate [mitochondria]

123. 4-Hydroxybenzoate mitochondrial transport (4HBZtm)
   4-Hydroxybenzoate [cytosol] <=> 4-Hydroxybenzoate [mitochondria]

124. 5-Aminolevulinate mitochondrial transport (5AOPtm)
   5-Aminolevulinate [cytosol] <=> 5-Aminolevulinate [mitochondria]

125. acetaldehyde mitochondrial diffusion (ACALDtm)
   Acetaldehyde [mitochondria] <=> Acetaldehyde [cytosol]

126. acetate transport, mitochondrial (ACtm)
   Acetate [cytosol] <=> Acetate [mitochondria]

127. S-adenosyl-L-homocysteine reversible transport, mitochondrial (AHCYStm)
   S-Adenosyl-L-homocysteine [cytosol] <=> S-Adenosyl-L-homocysteine [mitochondria]

128. S-Adenosyl-L-methionine reversible transport, mitochondrial (AMETtm)
   S-Adenosyl-L-methionine [cytosol] <=> S-Adenosyl-L-methionine [mitochondria]
   Genes: PAS_chr3_0036

129. CO2 transport (diffusion), mitochondrial (CO2tm)
   CO2 [cytosol] <=> CO2 [mitochondria]

130. carnithine-acetylcarnithine carrier, mitochondrial (CRNCARtm)
   Carnitine [mitochondria] + O-Acetylcarnitine [cytosol] => O-Acetylcarnitine [mitochondria] + Carnitine [cytosol]
   Genes: PAS_chr2-2_0355

131. dihydroxyacetone phosphate transport, mitochondrial (DHAPtm)
   Dihydroxyacetone phosphate [mitochondria] <=> Dihydroxyacetone phosphate [cytosol]

132. ethanol transport to mitochondria (diffusion) (ETOHtm)
   Ethanol [cytosol] <=> Ethanol [mitochondria]

133. FAD/FMN antiport (FADFMNtm)
   FAD [cytosol] + FMN [mitochondria] => FMN [cytosol] + FAD [mitochondria]
   Genes: PAS_chr3_0429

134. glycerol-3-phosphate shuttle (GLYC3Ptmc)
   Glycerol 3-phosphate [cytosol] <=> Glycerol 3-phosphate [mitochondria]

135. H2O transport, mitochondrial (H2Otm)
   H2O [cytosol] <=> H2O [mitochondria]

136. Hydroxymethylglutaryl-CoA reversible mitochondrial transport (HMGCOAtm)
   Hydroxymethylglutaryl-CoA [cytosol] <=> Hydroxymethylglutaryl-CoA [mitochondria]

137. NH3 mitochondrial transport (NH4tm)
   Ammonium [cytosol] <=> Ammonium [mitochondria]

138. O2 transport (diffusion) (O2tm)
   Oxygen [cytosol] <=> Oxygen [mitochondria]

139. oxaloacetate transport, mitochondrial (OAAt2m)
   H+ [cytosol] + Oxaloacetate [cytosol] => H+ [mitochondria] + Oxaloacetate [mitochondria]
   Genes: PAS_chr1-1_0081

140. ornithine mitochondrial transport via proton antiport (ORNt3m)
   H+ [cytosol] + Ornithine [mitochondria] => H+ [mitochondria] + Ornithine [cytosol]
   Genes: PAS_chr2-1_0530 or PAS_chr3_0100

141. protoporphyrinogen IX mitochondrial transport (PPPG9tm)
   Protoporphyrinogen IX [cytosol] <=> Protoporphyrinogen IX [mitochondria]

142. GTP/GDP translocase, mitochondrial (electroneutral) (GTPt2m)
   H+ [cytosol] + GTP [cytosol] + GDP [mitochondria] => H+ [mitochondria] + GDP [cytosol] + GTP [mitochondria]
   Genes: PAS_chr3_0255

143. 2obut transporter (mitochondrial) (2OBUTtm)
   2-Oxobutanoate [cytosol] <=> 2-Oxobutanoate [mitochondria]

144. Alanine transport from mitochondia to cytoplasm (ALAtmi)
   L-Alanine [mitochondria] => L-Alanine [cytosol]
   Genes: PAS_chr3_0434

145. 2-phenylethanol reversible transport, mitochondrial (2PHETOHtm)
   2-Phenylethanol [mitochondria] <=> 2-Phenylethanol [cytosol]

146. phosphatidylserine mitochondrial  transport, yeast-specific (PStm_PP)
   phosphatidylserine, yeast-specific [cytosol] <=> phosphatidylserine, yeast-specific [mitochondria]

147. CoA transporter (mitochondrial), irreversible (COAtim)
   CoA [cytosol] => CoA [mitochondria]
   Genes: PAS_chr1-3_0250

148. phosphatidylethanolamine mitochondrial transport, yeast-specific (PEtm_PP)
   phosphatidylethanolamine, yeast-specific [cytosol] <=> phosphatidylethanolamine, yeast-specific [mitochondria]

149. UTP/UMP antiport (UTPtm)
   2 H+ [cytosol] + UTP [cytosol] + UMP [mitochondria] => 2 H+ [mitochondria] + UMP [cytosol] + UTP [mitochondria]
   Genes: PAS_chr1-4_0423

150. Isoleucine transport from mitochondria to cytosol (ILEtmi)
   L-Isoleucine [mitochondria] => L-Isoleucine [cytosol]
   Genes: PAS_chr3_0434

151. phosphate transport via hydroxide ion symport, mitochondrial (PIt5m)
   Phosphate [cytosol] + hydroxide ion [mitochondria] <=> Phosphate [mitochondria] + hydroxide ion [cytosol]
   Genes: PAS_chr4_0488

152. aspartate mitochondrial transport via proton symport (ASPt2m)
   H+ [cytosol] + L-Aspartate [cytosol] => H+ [mitochondria] + L-Aspartate [mitochondria]

153. Aspartate-glutamate transporter (ASPGLU2m)
   L-Glutamate [cytosol] + L-Aspartate [mitochondria] => L-Glutamate [mitochondria] + L-Aspartate [cytosol]
   Genes: PAS_chr3_0434 or PAS_chr4_0592

Genes: PAS_chr4_0210, PAS_chr3_0177, PAS_chr3_0225, PAS_chr3_0040, PAS_chr1-4_0615, PAS_chr1-4_0423, PAS_chr3_0434, PAS_chr3_0756, PAS_chr1-1_0081, PAS_chr2-1_0419, PAS_chr3_0099, PAS_chr1-1_0401, PAS_chr4_0877, PAS_chr3_0036, PAS_chr1-4_0420, PAS_chr3_0769, PAS_chr2-2_0355, PAS_chr3_0429, PAS_chr1-1_0402, PAS_chr2-1_0530, PAS_chr3_0100, PAS_chr4_0688, PAS_chr2-1_0166, PAS_chr4_0592, PAS_chr3_0255, PAS_chr1-3_0250, PAS_chr4_0488